One subsystem of output_orthofinder_from_UTI89 (PaulineGHG/aucomana), a genome-scale metabolic model of an organism or community that the file does not name: 30 reactions and 12 genes.

reaction | equation | compartment | EC | gene rule | PMID
putative enzyme | (S)-3-hydroxybutanoyl-CoA + NAD+ <-> acetoacetyl-CoA + NADH + H+ | cytosol | - | (ECIAI1_2418) or (ECIAI1_4039) | -
acetyl-CoA acetyltransferase | 2 acetyl-CoA <-> coenzyme A + acetoacetyl-CoA | cytosol | - | (ECIAI1_4038) or (ECIAI1_2419) or (ECIAI1_1489 and ECIAI1_2954) | -
multifunctional protein; 3-hydroxyacyl-CoA dehydrogenase | (2E)-hexenoyl-CoA + H2O -> (S)-3-hydroxyhexanoyl-CoA | cytosol | - | ECIAI1_4039 | -
putative enzyme | (S)-3-hydroxyhexanoyl-CoA + NAD+ <-> 3-oxohexanoyl-CoA + NADH + H+ | cytosol | - | (ECIAI1_2418) or (ECIAI1_4039) | -
acetyl-CoA acetyltransferase | butanoyl-CoA + acetyl-CoA <-> 3-oxohexanoyl-CoA + coenzyme A | cytosol | - | (ECIAI1_4038) or (ECIAI1_2419) or (ECIAI1_1489 and ECIAI1_2954) | -
multifunctional protein; 3-hydroxyacyl-CoA dehydrogenase | (2E)-dec-2-enoyl-CoA + H2O -> (S)-3-hydroxydecanoyl-CoA | cytosol | - | ECIAI1_4039 | -
putative enzyme | (S)-3-hydroxydecanoyl-CoA + NAD+ -> 3-oxodecanoyl-CoA + NADH + H+ | cytosol | - | (ECIAI1_2418) or (ECIAI1_4039) | -
acetyl-CoA acetyltransferase | 3-oxodecanoyl-CoA + coenzyme A -> octanoyl-CoA + acetyl-CoA | cytosol | - | (ECIAI1_4038) or (ECIAI1_2419) | -
multifunctional protein; 3-hydroxyacyl-CoA dehydrogenase | (2E)-oct-2-enoyl-CoA + H2O -> (S)-3-hydroxyoctanoyl-CoA | cytosol | - | ECIAI1_4039 | -
putative enzyme | (S)-3-hydroxyoctanoyl-CoA + NAD+ -> 3-oxooctanoyl-CoA + NADH + H+ | cytosol | - | (ECIAI1_2418) or (ECIAI1_4039) | -
hexanoyl-CoA C-acyltransferase | coenzyme A + 3-oxooctanoyl-CoA -> hexanoyl-CoA + acetyl-CoA | cytosol | - | (ECIAI1_4038) or (ECIAI1_2419) | -
long chain fatty acid CoA-ligase | oleate + coenzyme A + ATP -> oleoyl-CoA + AMP + diphosphate | cytosol | - | (ECIAI1_2702) or (ECIAI1_1874) | -
acyl-CoA dehydrogenase | oleoyl-CoA + an oxidized electron-transfer flavoprotein + H+ -> (2E,9Z)-octadecenoyl-CoA + a reduced electron-transfer flavoprotein | cytosol | - | (ECIAI1_1748) or (ECIAI1_0261) or (ECIAI1_4420) | -
multifunctional protein; 3-hydroxyacyl-CoA dehydrogenase | (2E,9Z)-octadecenoyl-CoA + H2O -> (S)-3-hydroxy-(9Z)-octadecenoyl-CoA | cytosol | - | ECIAI1_4039 | -
putative enzyme | NAD+ + (S)-3-hydroxy-(9Z)-octadecenoyl-CoA -> NADH + H+ + 3-oxo-(9Z)-octadecenoyl-CoA | cytosol | - | (ECIAI1_2418) or (ECIAI1_4039) | -
acetyl-CoA acetyltransferase | 3-oxo-(9Z)-octadecenoyl-CoA + coenzyme A -> (7Z)-hexadecenoyl-CoA + acetyl-CoA | cytosol | - | (ECIAI1_4038) or (ECIAI1_2419) | -
acyl-CoA dehydrogenase | (7Z)-hexadecenoyl-CoA + an oxidized electron-transfer flavoprotein + H+ -> (2E,7Z)-hexadecenoyl-CoA + a reduced electron-transfer flavoprotein | cytosol | - | (ECIAI1_1748) or (ECIAI1_0261) or (ECIAI1_4420) | -
multifunctional protein; 3-hydroxyacyl-CoA dehydrogenase | (2E,7Z)-hexadecenoyl-CoA + H2O -> (S)-3-hydroxy-(7Z)-hexadecenoyl-CoA | cytosol | - | ECIAI1_4039 | -
putative enzyme | (S)-3-hydroxy-(7Z)-hexadecenoyl-CoA + NAD+ -> 3-oxo-(7Z)-hexadecenoyl-CoA + NADH + H+ | cytosol | - | (ECIAI1_2418) or (ECIAI1_4039) | -
acetyl-CoA acetyltransferase | 3-oxo-(7Z)-hexadecenoyl-CoA + coenzyme A -> (5Z)-tetradecenoyl-CoA + acetyl-CoA | cytosol | - | (ECIAI1_4038) or (ECIAI1_2419) | -
acyl-CoA dehydrogenase | (5Z)-tetradecenoyl-CoA + an oxidized electron-transfer flavoprotein + H+ -> (2E,5Z)-tetradecenoyl-CoA + a reduced electron-transfer flavoprotein | cytosol | - | (ECIAI1_1748) or (ECIAI1_0261) or (ECIAI1_4420) | -
multifunctional protein; 3-hydroxyacyl-CoA dehydrogenase | (2E,5Z)-tetradecenoyl-CoA <-> (3E,5Z)-tetradeca-3,5-dienoyl-CoA | cytosol | - | ECIAI1_4039 | -
Acyl-CoA thioesterase II | (3E,5Z)-tetradeca-3,5-dienoyl-CoA + H2O -> H+ + (3E,5Z)-tetradecadienoate + coenzyme A | cytosol | - | ECIAI1_0456 | -
multifunctional protein; 3-hydroxyacyl-CoA dehydrogenase | (2E,5Z)-tetradecenoyl-CoA + H2O -> (S)-3-hydroxy-(5Z)-tetradecenoyl-CoA | cytosol | - | ECIAI1_4039 | -
putative enzyme | (S)-3-hydroxy-(5Z)-tetradecenoyl-CoA + NAD+ -> 3-oxo-(5Z)-tetradecenoyl-CoA + NADH + H+ | cytosol | - | (ECIAI1_2418) or (ECIAI1_4039) | -
acetyl-CoA acetyltransferase | 3-oxo-(5Z)-tetradecenoyl-CoA + coenzyme A -> (3Z)-dodec-3-enoyl-CoA + acetyl-CoA | cytosol | - | (ECIAI1_4038) or (ECIAI1_2419) | -
multifunctional protein; 3-hydroxyacyl-CoA dehydrogenase | (3Z)-dodec-3-enoyl-CoA <-> (2E)-dodec-2-enoyl-CoA | cytosol | - | ECIAI1_4039 | -
multifunctional protein; 3-hydroxyacyl-CoA dehydrogenase | (2E)-dodec-2-enoyl-CoA + H2O -> (S)-3-hydroxydodecanoyl-CoA | cytosol | - | ECIAI1_4039 | -
putative enzyme | (S)-3-hydroxydodecanoyl-CoA + NAD+ -> 3-oxododecanoyl-CoA + NADH + H+ | cytosol | - | (ECIAI1_2418) or (ECIAI1_4039) | -
decanoyl-CoA C-acyltransferase | 3-oxododecanoyl-CoA + coenzyme A -> decanoyl-CoA + acetyl-CoA | cytosol | - | (ECIAI1_4038) or (ECIAI1_2419) | -

Subsystem: oleate beta-oxidation